One subsystem of Lactobacillus rhamnosus strain 769_LRHA (Tjmoutinho/Lactobacillus), a genome-scale metabolic model of Lacticaseibacillus rhamnosus: 5 reactions and 6 genes.
The model file names no subsystems; reactions are grouped by the subsystem or pathway that their identifiers have in BiGG, VMH, KEGG or MetaCyc, so a group may be only a fragment of its pathway.

reaction | equation | compartment | EC | gene rule | PMID
L-cysteinylglycine dipeptidase | H2O + Cys-Gly <=> Glycine + L-Cysteine | cytosol | 3.4.11.1, 3.4.11.2, 3.4.11.23 | 47715__SBML_DOToSBML_DOT__peg_._1187 or (47715__SBML_DOToSBML_DOT__peg_._1719 or 47715__SBML_DOToSBML_DOT__peg_._172) | -
L-Glutamate:L-cysteine gamma-ligase (ADP-forming) | ATP + L-Glutamate + L-Cysteine => ADP + Phosphate + H+ + gamma-Glutamylcysteine | cytosol | 6.3.2.2 | 47715__SBML_DOToSBML_DOT__peg_._957 | -
glutathione gamma-glutamylaminopeptidase | L-Glutamate + Cys-Gly => H2O + GSH | cytosol | 2.3.2.2, 3.4.19.13 | - | -
Glutathione:hydrogen-peroxide oxidoreductase | H2O2 + 2 GSH => 2 H2O + Oxidized glutathione | cytosol | 1.11.1.9 | 47715__SBML_DOToSBML_DOT__peg_._2906 or 47715__SBML_DOToSBML_DOT__peg_._2906 | -
Thiosulfate:thiol sulfurtransferase | 2 GSH + H2S2O3 <=> H+ + Sulfite + Oxidized glutathione + H2S | cytosol | 2.8.1.3 | 47715__SBML_DOToSBML_DOT__peg_._1827 | -

Subsystem: Glutathione metabolism